Pentose phosphate pathway - Hymenobacter sp. DG25A
KEGG pathway hye00030
Organism: Hymenobacter sp. DG25A (Prokaryotes > Bacteria > Bacteroidota > Hymenobacter)
Derived from the reference map by orthology, which does not show that the pathway is active here.
Class: Metabolism > Carbohydrate metabolism

Pentose phosphate pathway, non-oxidative phase, fructose-6P => ribose-5P (module M00007, complete in this genome)
1. D-Fructose 6-phosphate + D-Glyceraldehyde 3-phosphate <=> D-Erythrose 4-phosphate + D-Xylulose 5-phosphate (R01067, EC 2.2.1.1). Catalysed by transketolase: AM218_04830, AM218_04845.
2. D-Erythrose 4-phosphate + D-Fructose 6-phosphate <=> Sedoheptulose 7-phosphate + D-Glyceraldehyde 3-phosphate. Sedoheptulose 7-phosphate + D-Glyceraldehyde 3-phosphate <=> D-Erythrose 4-phosphate + D-Fructose 6-phosphate (R08575, EC 2.2.1.2). Catalysed by transaldolase: AM218_07925.
3. Sedoheptulose 7-phosphate + D-Glyceraldehyde 3-phosphate <=> D-Ribose 5-phosphate + D-Xylulose 5-phosphate (R01641, EC 2.2.1.1). Catalysed by transketolase: AM218_04830, AM218_04845.
4. D-Xylulose 5-phosphate <=> D-Ribulose 5-phosphate. D-Ribulose 5-phosphate <=> D-Xylulose 5-phosphate (R01529, EC 5.1.3.1). Catalysed by ribulose-phosphate 3-epimerase: AM218_06285.
5. D-Ribulose 5-phosphate <=> D-Ribose 5-phosphate. D-Ribose 5-phosphate <=> D-Ribulose 5-phosphate (R01056, EC 5.3.1.6). Catalysed by ribose 5-phosphate isomerase B: AM218_14455.

Pentose phosphate pathway (Pentose phosphate cycle) (module M00004, partly present)
1. beta-D-Glucose 6-phosphate => D-Glucono-1,5-lactone 6-phosphate. Reaction R02736 or R10907. No gene is listed for this step.
2. D-Glucono-1,5-lactone 6-phosphate => 6-Phospho-D-gluconate. Reaction R02035. No gene is listed for this step.
3. 6-Phospho-D-gluconate => D-Ribulose 5-phosphate. Reaction R01528 or R10221. No gene is listed for this step.
4. D-Ribulose 5-phosphate <=> D-Xylulose 5-phosphate. Reaction R01529 (AM218_06285), as in step 4 of module M00007.
5. From the product of step 3: D-Ribulose 5-phosphate <=> D-Ribose 5-phosphate. Reaction R01056 (AM218_14455), as in step 5 of module M00007.
6. D-Ribose 5-phosphate + D-Xylulose 5-phosphate <=> Sedoheptulose 7-phosphate + D-Glyceraldehyde 3-phosphate. Reaction R01641 (AM218_04830, AM218_04845), as in step 3 of module M00007.
7. Sedoheptulose 7-phosphate + D-Glyceraldehyde 3-phosphate <=> D-Erythrose 4-phosphate + D-Fructose 6-phosphate. Reaction R08575 (AM218_07925), as in step 2 of module M00007.
8. D-Erythrose 4-phosphate + D-Xylulose 5-phosphate <=> D-Fructose 6-phosphate + D-Glyceraldehyde 3-phosphate. Reaction R01067 (AM218_04830, AM218_04845), as in step 1 of module M00007.
9. D-Fructose 6-phosphate <=> alpha-D-Glucose 6-phosphate. alpha-D-Glucose 6-phosphate <=> D-Fructose 6-phosphate (R13199, EC 5.3.1.9). Catalysed by glucose/mannose-6-phosphate isomerase: AM218_12885.
10. alpha-D-Glucose 6-phosphate <=> beta-D-Glucose 6-phosphate (R02739, EC 5.3.1.9). Catalysed by glucose/mannose-6-phosphate isomerase: AM218_12885.

Formaldehyde assimilation, ribulose monophosphate pathway (module M00345, partly present)
1. D-Ribulose 5-phosphate + Formaldehyde <=> D-arabino-Hex-3-ulose 6-phosphate. Reaction R05338. No gene is listed for this step.
2. D-arabino-Hex-3-ulose 6-phosphate <=> D-Fructose 6-phosphate. Reaction R05339. No gene is listed for this step.
3. D-Fructose 6-phosphate => D-Fructose 1,6-bisphosphate. ATP + D-Fructose 6-phosphate <=> ADP + D-Fructose 1,6-bisphosphate (R00756, EC 2.7.1.11). Catalysed by 6-phosphofructokinase 1: AM218_04790.
4. D-Fructose 1,6-bisphosphate <=> D-Glyceraldehyde 3-phosphate. D-Fructose 1,6-bisphosphate <=> Glycerone phosphate + D-Glyceraldehyde 3-phosphate (R01068, EC 4.1.2.13). Catalysed by fructose-bisphosphate aldolase, class II: AM218_10630; fructose-bisphosphate aldolase, class I: AM218_01820.

Further reactions
* 2-Dehydro-3-deoxy-6-phospho-D-gluconate <=> D-Glyceraldehyde 3-phosphate + Pyruvate (R05605, EC 4.1.2.14). Catalysed by 2-dehydro-3-deoxyphosphogluconate aldolase / (4S)-4-hydroxy-2-oxoglutarate aldolase: AM218_11565.
* D-Ribose 5-phosphate <=> 5-Phospho-alpha-D-ribose 1-diphosphate. ATP + D-Ribose 5-phosphate <=> AMP + 5-Phospho-alpha-D-ribose 1-diphosphate (R01049, EC 2.7.6.1). Catalysed by ribose-phosphate pyrophosphokinase: AM218_04650, AM218_10770.
* D-Fructose 1,6-bisphosphate => D-Fructose 6-phosphate. D-Fructose 1,6-bisphosphate + H2O <=> D-Fructose 6-phosphate + Orthophosphate (R00762, EC 3.1.3.11). Catalysed by fructose-1,6-bisphosphatase I: AM218_07340.
* alpha-D-Glucose 6-phosphate <=> beta-D-Fructose 6-phosphate (R02740, EC 5.3.1.9). Catalysed by glucose/mannose-6-phosphate isomerase: AM218_12885.
* D-Gluconic acid => 2-Keto-D-gluconic acid. D-Gluconic acid + FAD <=> 2-Keto-D-gluconic acid + FADH2 (R01741, EC 1.1.99.3). Catalysed by gluconate 2-dehydrogenase gamma chain: AM218_15150.
* 2-Deoxy-D-ribose 5-phosphate <=> D-Glyceraldehyde 3-phosphate. 2-Deoxy-D-ribose 5-phosphate <=> D-Glyceraldehyde 3-phosphate + Acetaldehyde (R01066, EC 4.1.2.4). Catalysed by deoxyribose-phosphate aldolase: AM218_01100.

Modules complete in this genome
* PRPP biosynthesis, ribose-5P => PRPP (M00005)
* Pentose phosphate pathway, non-oxidative phase, fructose-6P => ribose-5P (M00007)
